Thiamine metabolism in Gardnerella vaginalis ATCC 14018 = JCM 11026
Subsystem of 585528.6 (emmamglass/Gardnerella_Pangenome), a genome-scale metabolic model of Gardnerella vaginalis ATCC 14018 = JCM 11026. It holds 9 reactions and 8 genes.
The model file names no subsystems; reactions are grouped by the subsystem or pathway that their identifiers have in BiGG, VMH, KEGG or MetaCyc, so a group may be only a fragment of its pathway.
The model names genes by KEGG entries, such as gvg:HMPREF0421_20253. These are probably homologs, not this organism's own genes.

1. glycine oxidase (rxn07295_c), EC 1.4.3.19
   Glycine => Iminoglycine + 2 H+  (cytosol)
   Genes: gvg:HMPREF0421_20253

2. Thiamin Hydrolase (rxn32104_c), EC 3.5.99.2
   Toxopyrimidine + 4-Methyl-5--2-hydroxyethyl-thiazole => Thiamin + H2O  (cytosol)
   Genes: gvg:HMPREF0421_21010

3. Thiamine Pyrophosphokinase (rxn32226_c), EC 2.7.6.2
   ATP + Thiamin <=> AMP + TPP + H+  (cytosol)
   Genes: gvg:HMPREF0421_21167

4. Thiamin Diphosphate Phosphohydrolase (rxn31790_c), EC 3.6.1.15
   TPP + H2O <=> Phosphate + H+ + Thiamine phosphate  (cytosol)
   Genes: psuu:Psuf_007680

5. Rxnqt-4191.D (rxn33098_c), EC 3.1.3.-, 3.1.3.100, 3.1.3.2
   Thiamine phosphate + H2O => Phosphate + H+ + Thiamin  (cytosol)
   Genes: psuu:Psuf_007680

6. Hydroxyethylthiazole Kinase (rxn31983_c), EC 2.7.1.50
   ATP + 4-Methyl-5--2-hydroxyethyl-thiazole <=> 4-Methyl-5--2-phosphoethyl-thiazole + ADP + H+  (cytosol)
   Genes: gvg:HMPREF0421_20554 or gvh:HMPREF9231_0090

7. Hydroxymethylpyrimidine Kinase (Phosphorylating) (rxn28046_c), EC 2.7.1.49
   ATP + Toxopyrimidine <=> ADP + H+ + 4-Amino-5-phosphomethyl-2-methylpyrimidine  (cytosol)
   Genes: gvg:HMPREF0421_20209

8. Hydroxymethylpyrimidine Phosphokinase (rxn28109_c), EC 2.7.4.7
   4-Amino-5-phosphomethyl-2-methylpyrimidine + ATP <=> 4-Amino-2-methyl-5-diphosphomethylpyrimidine + ADP  (cytosol)
   Genes: gvg:HMPREF0421_20209

9. rxn02485 (rxn02485_c)
   Toxopyrimidine => AIR  (cytosol)
   Genes: gvh:HMPREF9231_0926